One subsystem of blankName (saracardoso/Metabolic_Models), a genome-scale metabolic model of Homo sapiens: 4034 reactions and 586 genes (part 13 of 21).

- dem2emgacpail_prot heparan sulfate [endoplasmic reticulum] <-> dem2emgacpail_prot heparan sulfate [cytosol]. MAR09632, no gene assigned.
- dem2emgacpail_prot heparan sulfate [cytosol] <-> dem2emgacpail_prot heparan sulfate [extracellular]. MAR09654, no gene assigned.
- dgpi_prot heparan sulfate [endoplasmic reticulum] <-> dgpi_prot heparan sulfate [cytosol]. MAR09633, no gene assigned.
- dgpi_prot heparan sulfate [cytosol] <-> dgpi_prot heparan sulfate [extracellular]. MAR09653, no gene assigned.
- ethanolamine-phosphate [endoplasmic reticulum] -> ethanolamine-phosphate [cytosol]. MAR09634, no gene assigned. Closed in the default model.
- ethanolamine-phosphate [extracellular] <-> ethanolamine-phosphate [cytosol]. Transport of Ethanolamine Phosphate, no gene assigned.
- deoxycholoyl-CoA [endoplasmic reticulum] <-> deoxycholoyl-CoA [cytosol]. MAR09716, no gene assigned.
- phosphatidate-LD-PC pool [endoplasmic reticulum] -> phosphatidate-LD-PC pool [cytosol]. MAR09724, no gene assigned. Closed in the default model.
- glycophosphatidylinositol-(GPI)-anchored-protein-precursor [endoplasmic reticulum] <-> glycophosphatidylinositol-(GPI)-anchored-protein-precursor [cytosol]. MAR09732, no gene assigned.
- glycophosphatidylinositol-(GPI)-anchored-protein-precursor [cytosol] <-> glycophosphatidylinositol-(GPI)-anchored-protein-precursor [extracellular]. MAR09731, no gene assigned.
- 10-formyl-THF [cytosol] -> 10-formyl-THF [mitochondria]. 10-Formyltetrahydrofolate Mitochondrial Transport via Diffusion, no gene assigned. PMID 11375437. Closed in the default model.
- 5-hydroxy-L-tryptophan [cytosol] + ATP [cytosol] + H2O [cytosol] -> 5-hydroxy-L-tryptophan [extracellular] + ADP [cytosol] + H+ [cytosol] + Pi [cytosol]. 5-Hydroxy-L-Tryptophan Secretion via Secretory Vesicle (ATP Driven) (EC 1.13.11.52), encoded by SLC18A1 or SLC18A2. PMID 12827358, 15383652. Closed in the default model.
- provitamin D3 [endoplasmic reticulum] <-> provitamin D3 [cytosol]. Cholesterol Precursor Intracellular Transport, no gene assigned.
- ATP [cytosol] + H2O [cytosol] + provitamin D3 [cytosol] -> ADP [cytosol] + H+ [cytosol] + Pi [cytosol] + provitamin D3 [extracellular]. Transport of Cholesta-5, 7-Dien-3Beta-Ol, Active Transport (EC 3.1.1.4), no gene assigned. Closed in the default model.
- provitamin D3 [cytosol] <-> provitamin D3 [extracellular]. Transport of Cholesta-5, 7-Dien-3Beta-Ol, Diffusion (EC 3.1.1.4), no gene assigned.
- acetyl-CoA [cytosol] <-> acetyl-CoA [endoplasmic reticulum]. Acetyl Coenzyme A Transport, encoded by SLC33A1.
- (7Z,10Z,13Z,16Z)-docosatetraenoyl-CoA [cytosol] <-> (7Z,10Z,13Z,16Z)-docosatetraenoyl-CoA [peroxisome]. Fatty Acid Intracellular Transport, no gene assigned.
- adrenaline [cytosol] + ATP [cytosol] + H2O [cytosol] -> ADP [cytosol] + adrenaline [extracellular] + H+ [cytosol] + Pi [cytosol]. Adrenaline Secretion via Secretory Vesicle (ATP Driven), encoded by SLC18A1 or SLC18A2. PMID 12827358, 15383652. Closed in the default model.
- ATP [cytosol] + H2O [cytosol] -> ADP [cytosol] + H+ [lysosome] + Pi [cytosol]. V-Type ATPase, H+ Transporting, Lysosomal (EC 3.6.3.14), encoded by ((ATP6V0A4 and ATP6V0E1 and ATP6V0B and ATP6V0D2 and ATP6V0C) or (ATP6V0E1 and ATP6V0B and ATP6V0D2 and ATP6V0A2 and ATP6V0C) or (ATP6V0A4 and ATP6V0E1 and ATP6V0B and ATP6V0D1 and ATP6V0C) or (ATP6V0A1 and ATP6V0E1 and ATP6V0B and ATP6V0D2 and ATP6V0C) or (ATP6V0A1 and ATP6V0E1 and ATP6V0B and ATP6V0D1 and ATP6V0C) or (TCIRG1 and ATP6V0E1 and ATP6V0B and ATP6V0D1 and ATP6V0C) or (ATP6V0E1 and ATP6V0B and ATP6V0D1 and ATP6V0A2 and ATP6V0C) or (TCIRG1 and ATP6V0E1 and ATP6V0B and ATP6V0D2 and ATP6V0C)) and ((ATP6V1H and ATP6V1D and ATP6V1A and ATP6V1F and ATP6V1G1 and ATP6V1B2 and ATP6V1C1 and ATP6V1E2) or (ATP6V1H and ATP6V1D and ATP6V1A and ATP6V1B1 and ATP6V1F and ATP6V1G1 and ATP6V1C1 and ATP6V1E2) or (ATP6V1H and ATP6V1D and ATP6V1A and ATP6V1F and ATP6V1G1 and ATP6V1C2 and ATP6V1B2 and ATP6V1E2) or (ATP6V1H and ATP6V1D and ATP6V1A and ATP6V1F and ATP6V1E1 and ATP6V1G1 and ATP6V1B2 and ATP6V1C1) or (ATP6V1H and ATP6V1D and ATP6V1A and ATP6V1B1 and ATP6V1F and ATP6V1E1 and ATP6V1G1 and ATP6V1C1) or (ATP6V1H and ATP6V1D and ATP6V1A and ATP6V1F and ATP6V1B2 and ATP6V1C1 and ATP6V1G2 and ATP6V1E2) or (ATP6V1H and ATP6V1D and ATP6V1A and ATP6V1F and ATP6V1C2 and ATP6V1B2 and ATP6V1G2 and ATP6V1E2) or (ATP6V1H and ATP6V1D and ATP6V1A and ATP6V1F and ATP6V1E1 and ATP6V1B2 and ATP6V1C1 and ATP6V1G2) or (ATP6V1H and ATP6V1D and ATP6V1A and ATP6V1B1 and ATP6V1F and ATP6V1E1 and ATP6V1G3 and ATP6V1C1) or (ATP6V1H and ATP6V1D and ATP6V1A and ATP6V1F and ATP6V1C2 and ATP6V1B2 and ATP6V1G3 and ATP6V1E2) or (ATP6V1H and ATP6V1D and ATP6V1A and ATP6V1B1 and ATP6V1F and ATP6V1E1 and ATP6V1C2 and ATP6V1G2) or (ATP6V1H and ATP6V1D and ATP6V1A and ATP6V1B1 and ATP6V1F and ATP6V1C2 and ATP6V1G2 and ATP6V1E2) or (ATP6V1H and ATP6V1D and ATP6V1A and ATP6V1B1 and ATP6V1F and ATP6V1E1 and ATP6V1C1 and ATP6V1G2) or (ATP6V1H and ATP6V1D and ATP6V1A and ATP6V1F and ATP6V1B2 and ATP6V1G3 and ATP6V1C1 and ATP6V1E2) or (ATP6V1H and ATP6V1D and ATP6V1A and ATP6V1F and ATP6V1E1 and ATP6V1B2 and ATP6V1G3 and ATP6V1C1) or (ATP6V1H and ATP6V1D and ATP6V1A and ATP6V1B1 and ATP6V1F and ATP6V1C1 and ATP6V1G2 and ATP6V1E2) or (ATP6V1H and ATP6V1D and ATP6V1A and ATP6V1B1 and ATP6V1F and ATP6V1G3 and ATP6V1C1 and ATP6V1E2) or (ATP6V1H and ATP6V1D and ATP6V1A and ATP6V1F and ATP6V1E1 and ATP6V1C2 and ATP6V1B2 and ATP6V1G3) or (ATP6V1H and ATP6V1D and ATP6V1A and ATP6V1F and ATP6V1E1 and ATP6V1C2 and ATP6V1B2 and ATP6V1G2) or (ATP6V1H and ATP6V1D and ATP6V1A and ATP6V1B1 and ATP6V1F and ATP6V1E1 and ATP6V1C2 and ATP6V1G3) or (ATP6V1H and ATP6V1D and ATP6V1A and ATP6V1B1 and ATP6V1F and ATP6V1C2 and ATP6V1G3 and ATP6V1E2) or (ATP6V1H and ATP6V1D and ATP6V1A and ATP6V1B1 and ATP6V1F and ATP6V1G1 and ATP6V1C2 and ATP6V1E2) or (ATP6V1H and ATP6V1D and ATP6V1A and ATP6V1B1 and ATP6V1F and ATP6V1E1 and ATP6V1G1 and ATP6V1C2) or (ATP6V1H and ATP6V1D and ATP6V1A and ATP6V1F and ATP6V1E1 and ATP6V1G1 and ATP6V1C2 and ATP6V1B2)). PMID 10224039, 12628346.
- benzoate [extracellular] <-> benzoate [cytosol]. Benzoate Transport (Diffusion) (EC 3.5.1.6), no gene assigned.
- benzoate [cytosol] <-> benzoate [endoplasmic reticulum]. Benzene Transporter, Endoplasmic Reticulum, no gene assigned.
- benzoate [cytosol] <-> benzoate [mitochondria]. Intracellular Transport of Benzoate, no gene assigned.
- CDP-diacylglycerol-LD-PI pool [cytosol] -> CDP-diacylglycerol-LD-PI pool [mitochondria]. Intracellular Transport (EC 1.1.1.197), no gene assigned. Closed in the default model.
- (7Z,10Z,13Z,16Z,19Z)-docosapentaenoyl-CoA [cytosol] -> (7Z,10Z,13Z,16Z,19Z)-docosapentaenoyl-CoA [peroxisome]. Fatty Acid Intracellular Transport, no gene assigned. Closed in the default model.
- ceramide-1P pool [cytosol] -> ceramide-1P pool [extracellular]. Crmp Hs Transport (EC 2.7.7.15), no gene assigned. PMID 15585321. Closed in the default model.
- 4,8-dimethylnonanoylcarnitine [peroxisome] -> 4,8-dimethylnonanoylcarnitine [mitochondria]. Carnitine Transport Peroxisome to Mitochondria, no gene assigned. PMID 12814641, 15464416. Closed in the default model.
- glycochenodeoxycholate [peroxisome] <-> glycochenodeoxycholate [cytosol]. Bile Acid Intracellular Transport (EC 1.14.19.1), no gene assigned.
- glycochenodeoxycholate [cytosol] + lepidimoide [cytosol] -> glycochenodeoxycholate [extracellular] + lepidimoide [extracellular]. MAR01859, no gene assigned. Closed in the default model.
- glycochenodeoxycholate [extracellular] <-> glycochenodeoxycholate [cytosol]. Bile Acid Intracellular Transport (EC 1.14.19.1), no gene assigned.
- dihydrofolate [cytosol] -> dihydrofolate [mitochondria]. Dihydrofolate Reversible Mitochondrial Transport (EC 2.8.2.2), no gene assigned. PMID 11375437. Closed in the default model.
- farnesyl-PP [peroxisome] <-> farnesyl-PP [cytosol]. Lipid, Flip-Flop Intracellular Transport (EC 6.3.2.17), no gene assigned. PMID 12840657.
- farnesyl-PP [cytosol] <-> farnesyl-PP [endoplasmic reticulum]. Transport of Farnesyl Diphosphate into the Endoplasmic Reticulum, no gene assigned.
- farnesyl-PP [peroxisome] -> farnesyl-PP [endoplasmic reticulum]. Lipid, Flip-Flop Intracellular Transport (EC 6.3.2.17), no gene assigned. PMID 12121718, 12840657, 14713247. Closed in the default model.
- Ley Glycolipid [extracellular] -> Ley Glycolipid [cytosol]. Blood Group Intracellular Transport, no gene assigned. Closed in the default model.
- Ley Glycolipid [Golgi apparatus] -> Ley Glycolipid [cytosol]. Blood Group Intracellular Transport, no gene assigned. Closed in the default model.
- Leb Glycolipid [extracellular] -> Leb Glycolipid [cytosol]. Blood Group Intracellular Transport, no gene assigned. Closed in the default model.
- Leb Glycolipid [Golgi apparatus] -> Leb Glycolipid [cytosol]. Blood Group Intracellular Transport (EC 3.2.1.51), no gene assigned. Closed in the default model.
- Galactosyl Glucosyl Ceramide [cytosol] <-> Galactosyl Glucosyl Ceramide [Golgi apparatus]. Transport of Galactosyl Glucosyl Ceramide (EC 3.2.1.23), no gene assigned.
- Galactosyl Glucosyl Ceramide [cytosol] <-> Galactosyl Glucosyl Ceramide [lysosome]. Transport of Galactosyl Glucosyl Ceramide (EC 3.2.1.23), no gene assigned.
- glycocholate [peroxisome] -> glycocholate [cytosol]. Bile Acid Intracellular Transport, no gene assigned. Closed in the default model.
- glycocholate [cytosol] + lepidimoide [cytosol] -> glycocholate [extracellular] + lepidimoide [extracellular]. MAR01852, encoded by SLC10A1. PMID 15975683. Closed in the default model.
- glycocholate [extracellular] + HCO3- [cytosol] -> glycocholate [cytosol] + HCO3- [extracellular]. MAR08879, encoded by SLCO1A2 or SLCO1B3 or SLCO1B1. Closed in the default model.
- glycocholate [extracellular] <-> glycocholate [cytosol]. Bile Acid Intracellular Transport (EC 2.4.1.88), no gene assigned.
- GDP [cytosol] -> GDP [Golgi apparatus]. Transport of Guanosine-5'-Diphosphate (EC 2.1.2.10), no gene assigned. Closed in the default model.
- (S)-Glycerate [cytosol] -> (S)-Glycerate [extracellular]. Secretion of L-Glycerate (EC 1.2.3.5), no gene assigned. PMID 9604805.
- (2E)-hexadecenoyl-CoA [cytosol] <-> (2E)-hexadecenoyl-CoA [peroxisome]. Transport of Trans-Hexadec-2-Enoyl Coenzyme A, no gene assigned.
- ATP [cytosol] + H2O [cytosol] + K+ [extracellular] -> ADP [cytosol] + H+ [extracellular] + K+ [cytosol] + Pi [cytosol]. H+/K+ Gastric/Non-Gastric P-ATPase And ABC ATPase (EC 3.6.3.10), encoded by ATP4A and ATP4B. PMID 2160952, 7900835. Closed in the default model.
- HMG-CoA [cytosol] <-> HMG-CoA [peroxisome]. Hydroxymethylglutaryl Coenzyme A Reversible Peroxisomal Transport, no gene assigned. PMID 14713247.
- H+ [cytosol] -> H+ [endoplasmic reticulum]. H Transporter, Endoplasmic Reticulum, no gene assigned. Closed in the default model.
- H+ [cytosol] -> H+ [peroxisome]. H Transporter, Peroxisome, no gene assigned. Closed in the default model.
- lactose [Golgi apparatus] -> lactose [extracellular]. Lactose Transport from Golgi to Extracellular (Via Vesicle) (EC 1.14.13.9), no gene assigned. Closed in the default model.
- ATP [cytosol] + H2O [cytosol] + lipoic acid [extracellular] + Na+ [extracellular] -> ADP [cytosol] + H+ [cytosol] + lipoic acid [cytosol] + Na+ [cytosol] + Pi [cytosol]. Transport of Lipoate  via Sodium Symport, encoded by SLC5A6. PMID 10329687, 10334869, 12646417, 15561972, 9516450.
- 2-lysolecithin pool [extracellular] <-> 2-lysolecithin pool [cytosol]. Lysophosphatidylcholine Transport, no gene assigned. PMID 9430701.
- 1-acylglycerol-3P pool [extracellular] -> 1-acylglycerol-3P pool [cytosol]. Monoacylglycerol 2 Transport (EC 1.2.1.5), no gene assigned. PMID 10344773. Closed in the default model.
- Na+ [extracellular] -> Na+ [cytosol]. Sodium Transport (Uniport), encoded by SLC5A1 or SLC5A5 or SLC5A3. PMID 10893432, 11024018, 11034615, 12679487, 12748858, 1372904, 15546855, 2490366, 7537337, 7789985, 8063771, 8559252, 8806637, 9341168. Closed in the default model.
- Na+ [cytosol] + NH4+ [extracellular] -> Na+ [extracellular] + NH4+ [cytosol]. Sodium/Ammonium Proton Antiporter, encoded by SLC9A3 or SLC9A1 or SLC9A2. PMID 10444453, 12845533, 2536298, 2581505, 7631746, 8199403, 8595899. Closed in the default model.
- H+ [extracellular] + NH4+ [cytosol] -> H+ [cytosol] + NH4+ [extracellular]. Transport of Ammonium ion via Proton Antiport (EC 2.7.4.6), encoded by RHAG or RHBG. PMID 10444453, 11024028, 12920597, 1417776, 14966114, 15284342, 8595899. Closed in the default model.
- octanoyl-CoA [cytosol] <-> octanoyl-CoA [peroxisome]. Fatty Acid Intracellular Transport, no gene assigned.
- oxalate [peroxisome] -> oxalate [cytosol]. Oxalate Transport Out of Peroxisome (EC 4.1.1.23), no gene assigned. PMID 15240345. Closed in the default model.
- phosphatidate-LD-TAG pool [cytosol] <-> phosphatidate-LD-TAG pool [nucleus]. Phosphatidate Transport, Nuclear, no gene assigned.
- ATP [cytosol] + H2O [cytosol] + PC-LD pool [mitochondria] -> ADP [cytosol] + H+ [cytosol] + PC-LD pool [cytosol] + Pi [cytosol]. Phosphatidylcholine Flippase (EC 3.6.3.1), encoded by ATP10A. PMID 10856717, 11353404.
- ATP [cytosol] + H2O [cytosol] + PC-LD pool [cytosol] -> ADP [cytosol] + H+ [cytosol] + PC-LD pool [extracellular] + Pi [cytosol]. MAR00476, encoded by ABCB4 or ABCA1. PMID 16858612. Closed in the default model.
- PC-LD pool [cytosol] -> PC-LD pool [Golgi apparatus]. MAR00734, no gene assigned. Closed in the default model.
- PC-LD pool [cytosol] -> PC-LD pool [extracellular]. Transport of Phosphatidylcholine, no gene assigned.
- PC-LD pool [cytosol] -> PC-LD pool [nucleus]. Phosphatidylcholine Scramblase, no gene assigned. Closed in the default model.
- Phytanate [extracellular] <-> Phytanate [cytosol]. Fatty Acid Transport via Diffusion (EC 1.14.99.1), no gene assigned.
- Pi [endoplasmic reticulum] -> Pi [cytosol]. Phosphate Transport, Endoplasmic Reticulum, encoded by SLC37A4. PMID 11879177. Closed in the default model.
- Pi [cytosol] <-> Pi [peroxisome]. Phosphate Transporter, Peroxisome (EC 2.4.1.198), no gene assigned.
- 2(S)-pristanal [peroxisome] <-> 2(S)-pristanal [cytosol]. Transport of Pristanal, Peroxisomal, no gene assigned.
- pristanic acid [peroxisome] -> pristanic acid [cytosol]. Transport of Pristanic Acid, Peroxisomal (EC 1.13.11.27), no gene assigned. Closed in the default model.
- ATP [cytosol] + H2O [cytosol] + pristanic acid [cytosol] -> ADP [cytosol] + H+ [cytosol] + Pi [cytosol] + pristanic acid [extracellular]. Transport (ATP-Dependent) into Extracellular Space, no gene assigned. PMID 9831619, 5555776, 23104810.
- retinyl-ester [cytosol] -> retinyl-ester [extracellular]. Fatty Acid Retinol Efflux, no gene assigned. PMID 1503811.
- Fatty Acid 9-Cis-Retinol [cytosol] -> Fatty Acid 9-Cis-Retinol [extracellular]. Fatty Acid Retinol Efflux (9-Cis), no gene assigned. PMID 1503811. Closed in the default model.
- Protein-Linked Serine Or Threonine Residue (O-Glycosylation Site) [Golgi apparatus] <-> Protein-Linked Serine Or Threonine Residue (O-Glycosylation Site) [lysosome]. Ser/Thr Transport (from Golgi to Lysosome), no gene assigned. PMID 10811962, 11161786.
- taurocholate [peroxisome] -> taurocholate [cytosol]. Bile Acid Intracellular Transport (EC 3.2.1.26), no gene assigned. Closed in the default model.
- taurochenodeoxycholate [peroxisome] -> taurochenodeoxycholate [cytosol]. Bile Acid Intracellular Transport, no gene assigned. Closed in the default model.
- 2 H2O [mitochondria] + thiamin-PP [cytosol] -> 2 H2O [cytosol] + thiamin-PP [mitochondria]. Thiamine Diphosphate Transport in via Anion Antiport, Mitochondria, no gene assigned. PMID 12014993.
- 3 H2O [extracellular] + thiamin-PPP [cytosol] -> 3 H2O [cytosol] + thiamin-PPP [extracellular]. Thiamine Triphosphate Transport in via Anion Antiport, encoded by SLC19A1. PMID 10542220, 14770311. Closed in the default model.
- (5Z,8Z,11Z,14Z,17Z)-eicosapentaenoyl-CoA [cytosol] <-> (5Z,8Z,11Z,14Z,17Z)-eicosapentaenoyl-CoA [peroxisome]. Fatty Acid Intracellular Transport, no gene assigned.
- 26-hydroxycholesterol [endoplasmic reticulum] <-> 26-hydroxycholesterol [mitochondria]. 27 Hydroxy Cholesterol Transport, no gene assigned.
- 26-hydroxycholesterol [mitochondria] -> 26-hydroxycholesterol [cytosol]. Transport of 26-Hydroxycholesterol, Intracellular, no gene assigned. Closed in the default model.
- 26-hydroxycholesterol [cytosol] -> 26-hydroxycholesterol [extracellular]. Transport of 26-Hydroxycholesterol, Extracellular Space, within Lipoproteins, no gene assigned. PMID 10998465.
- cholest-5-ene-3beta,7alpha,24(S)-triol [endoplasmic reticulum] -> cholest-5-ene-3beta,7alpha,24(S)-triol [cytosol]. 24 Trihydroxy Cholesterol Transport (EC 6.2.1.7), no gene assigned. Closed in the default model.
- cholest-5-ene-3beta,7alpha,24(S)-triol [cytosol] <-> cholest-5-ene-3beta,7alpha,24(S)-triol [extracellular]. 24 Trihydroxy Cholesterol Transport (EC 6.2.1.7), no gene assigned.
- cholest-5-ene-3beta,7alpha,25-triol [endoplasmic reticulum] -> cholest-5-ene-3beta,7alpha,25-triol [cytosol]. 25 Trihydroxy Cholesterol Transport (EC 6.2.1.7), no gene assigned. Closed in the default model.
- cholest-5-ene-3beta,7alpha,25-triol [cytosol] -> cholest-5-ene-3beta,7alpha,25-triol [extracellular]. 25 Trihydroxy Cholesterol Transport (EC 6.2.1.7), no gene assigned. Closed in the default model.
- cholest-5-ene-3beta,7alpha,27-triol [endoplasmic reticulum] -> cholest-5-ene-3beta,7alpha,27-triol [cytosol]. 27 Trihydroxy Cholesterol Transport, no gene assigned. Closed in the default model.
- cholest-5-ene-3beta,7alpha,27-triol [cytosol] -> cholest-5-ene-3beta,7alpha,27-triol [extracellular]. 27 Trihydroxy Cholesterol Transport, no gene assigned. Closed in the default model.
- arachidonate [lysosome] -> arachidonate [endoplasmic reticulum]. Transport Reaction, no gene assigned. PMID 11023036, 12739169, 12856180, 12883891, 1554704, 18021224, 4553030, 793184, 8725559, 8781017.
- palmitate [lysosome] -> palmitate [endoplasmic reticulum]. Transport Reaction, no gene assigned. PMID 11023036, 12739169, 12856180, 12883891, 1554704, 18021224, 4553030, 793184, 8725559, 8781017. Closed in the default model.
- stearidonic acid [lysosome] -> stearidonic acid [endoplasmic reticulum]. Solute Carrier Family 27 (Fatty Acid Transporter), Member 5 Tcdb:4.C.1.1.5 Tcdb:4.C.1.1.8, encoded by SLC27A5. PMID 11023036, 12739169, 12856180, 12883891, 1554704, 18021224, 4553030, 793184, 8725559, 8781017.
- linoleate [lysosome] -> linoleate [endoplasmic reticulum]. Vesicular Transport, no gene assigned. PMID 11023036, 12739169, 12856180, 12883891, 1554704, 18021224, 4553030, 793184, 8725559, 8781017. Closed in the default model.
- choloyl-CoA [endoplasmic reticulum] <-> choloyl-CoA [cytosol]. Postulated Transport Reaction, no gene assigned. PMID 10884298, 6469982.
- choloyl-CoA [cytosol] <-> choloyl-CoA [peroxisome]. MAR01656, no gene assigned. PMID 10884298, 6469982.
- choloyl-CoA [cytosol] + H+ [inner mitochondria] -> choloyl-CoA [mitochondria] + H+ [mitochondria]. MAR07758, encoded by DBI.
- 25(R)DHCA-CoA [endoplasmic reticulum] + ATP [endoplasmic reticulum] + H2O [endoplasmic reticulum] -> 25(R)DHCA-CoA [peroxisome] + ADP [endoplasmic reticulum] + H+ [endoplasmic reticulum] + Pi [endoplasmic reticulum]. Postulated Transport Reaction, no gene assigned. PMID 12543708, 17034878.
- ATP [peroxisome] + H2O [peroxisome] + taurocholate [peroxisome] -> ADP [peroxisome] + H+ [peroxisome] + Pi [peroxisome] + taurocholate [extracellular]. Vesicular Transport, no gene assigned. PMID 12663868, 14716480, 15209530, 15297262, 1599411, 17416343, 9068608.
- ATP [peroxisome] + H2O [peroxisome] + taurochenodeoxycholate [peroxisome] -> ADP [peroxisome] + H+ [peroxisome] + Pi [peroxisome] + taurochenodeoxycholate [extracellular]. Vesicular Transport, no gene assigned. PMID 15297262, 17416343.
- gamma-linolenate [lysosome] -> gamma-linolenate [endoplasmic reticulum]. Vesicular Transport (EC 3.1.1.13), no gene assigned. PMID 11023036, 12739169, 12856180, 12883891, 1554704, 18021224, 4553030, 793184, 8725559, 8781017. Closed in the default model.
- oleate [lysosome] -> oleate [endoplasmic reticulum]. Vesicular Transport (EC 3.1.1.13), no gene assigned. PMID 11023036, 12739169, 12856180, 12883891, 1554704, 18021224, 4553030, 793184, 8725559, 8781017.
- palmitolate [lysosome] -> palmitolate [endoplasmic reticulum]. Vesicular Transport (EC 3.1.1.13), no gene assigned. PMID 11023036, 12739169, 12856180, 12883891, 1554704, 18021224, 4553030, 793184, 8725559, 8781017.
- linolenate [lysosome] -> linolenate [endoplasmic reticulum]. Vesicular Transport, no gene assigned. PMID 11023036, 12739169, 12856180, 12883891, 1554704, 18021224, 4553030, 793184, 8725559, 8781017.
- dihomo-gamma-linolenate [lysosome] -> dihomo-gamma-linolenate [endoplasmic reticulum]. Vesicular Transport, no gene assigned. PMID 11023036, 12739169, 12856180, 12883891, 1554704, 18021224, 4553030, 793184, 8725559, 8781017.
- formaldehyde [extracellular] <-> formaldehyde [cytosol]. Free Diffusion (EC 4.2.1.1), no gene assigned. PMID 10938543, 11493685, 12713833, 12747791, 14640555, 17259996, 17504134, 17826101, 7011879, 7672338.
- formaldehyde [cytosol] -> formaldehyde [mitochondria]. MAR08532, no gene assigned. Closed in the default model.
- formaldehyde [cytosol] -> formaldehyde [peroxisome]. MAR03867, no gene assigned. Closed in the default model.
- formaldehyde [cytosol] -> formaldehyde [lysosome]. MAR08531, no gene assigned. Closed in the default model.
- Pi [cytosol] -> Pi [extracellular]. Facilitated Diffusion (EC 4.2.1.1), no gene assigned. PMID 10938543, 11493685, 12713833, 12747791, 14640555, 17259996, 17504134, 17826101, 7011879, 7672338. Closed in the default model.
- palmitoleoyl-CoA [cytosol] <-> palmitoleoyl-CoA [mitochondria]. Postulated Transport Reaction (EC 2.3.1.86), no gene assigned.
- gamma-linolenoyl-CoA [cytosol] <-> gamma-linolenoyl-CoA [endoplasmic reticulum]. Utilized Transport, no gene assigned. PMID 10049700, 10574970, 11389679, 11557028, 11564694, 12824232, 12930836, 14574404, 16288981, 911815.
- dihomo-gamma-linolenoyl-CoA [cytosol] <-> dihomo-gamma-linolenoyl-CoA [endoplasmic reticulum]. Utilized Transport, no gene assigned. PMID 10049700, 10574970, 11389679, 11557028, 11564694, 12824232, 12930836, 14574404, 16288981, 911815.
- 1.5 Na+ [extracellular] + Pi [extracellular] <-> 1.5 Na+ [cytosol] + Pi [cytosol]. Phosphate Transport In/Out via Na+ Symporter, encoded by SLC20A1 or SLC20A2. PMID 12759754.
- O-acetylcarnitine [peroxisome] <-> O-acetylcarnitine [cytosol]. Transport of Acetylcarnitine from Peroxisomes to Cytosol, encoded by SLC25A20. PMID 11257506.
- O-acetylcarnitine [cytosol] <-> O-acetylcarnitine [mitochondria]. O-Acetylcarnintine Transport into Mitochondria via Diffusion (EC 3.1.3.2), encoded by SLC25A20. PMID 14598172, 977593.
- Na+ [cytosol] + O-acetylcarnitine [cytosol] <-> Na+ [extracellular] + O-acetylcarnitine [extracellular]. Transport of O-Acetylcarnitine, encoded by SLC22A5.
- O-acetylcarnitine [extracellular] -> O-acetylcarnitine [cytosol]. Transport of Acetyl Carnitine, no gene assigned. Closed in the default model.
- 4,8-dimethylnonanoylcarnitine [peroxisome] <-> 4,8-dimethylnonanoylcarnitine [cytosol]. Transport of Dimethylnonanoylcarnitine from Peroxisomes to Cytosol, encoded by SLC25A20.
- (4Z,7Z,10Z,13Z,16Z)-docosapentaenoyl-CoA [cytosol] + ATP [cytosol] + H2O [cytosol] -> (4Z,7Z,10Z,13Z,16Z)-docosapentaenoyl-CoA [peroxisome] + ADP [cytosol] + H+ [cytosol] + Pi [cytosol]. Transport of Docosapentenoylcoa into Peroxisomes., encoded by ABCD1 and ABCD2. PMID 18854420.
- ATP [cytosol] + H2O [cytosol] + 13-Docosenoyl Coenzyme A [cytosol] -> ADP [cytosol] + H+ [cytosol] + Pi [cytosol] + 13-Docosenoyl Coenzyme A [peroxisome]. Transport of 13-Docosenoylcoa into Peroxisomes, encoded by ABCD1 and ABCD2. PMID 18854420.
- ATP [cytosol] + docosanoyl-CoA [cytosol] + H2O [cytosol] -> ADP [cytosol] + docosanoyl-CoA [peroxisome] + H+ [cytosol] + Pi [cytosol]. Transport of Behenoylcoa into Peroxisomes, encoded by ABCD1 and ABCD2. PMID 18854420.
- (15Z)-tetracosenoyl-CoA [cytosol] + ATP [cytosol] + H2O [cytosol] -> (15Z)-tetracosenoyl-CoA [peroxisome] + ADP [cytosol] + H+ [cytosol] + Pi [cytosol]. Transport of Nervonylcoa into Peroxisomes, encoded by ABCD1 and ABCD2. PMID 18854420.
- ATP [cytosol] + H2O [cytosol] + phytanoyl-CoA [cytosol] -> ADP [cytosol] + H+ [cytosol] + phytanoyl-CoA [peroxisome] + Pi [cytosol]. Transport of Phytanoylcoa from Cytosol to Peroxisomes., encoded by ABCD3. PMID 11356164.
- (6Z,9Z,12Z,15Z)-octadecatetraenoyl-CoA [cytosol] + ATP [cytosol] + H2O [cytosol] -> ADP [cytosol] + H+ [cytosol] + Pi [cytosol] + (6Z,9Z,12Z,15Z)-octadecatetraenoyl-CoA [peroxisome]. Transport of Stearidonylcoa into Peroxisomes., encoded by ABCD1.
- H+ [extracellular] + D-alanyl-D-alanine [extracellular] -> H+ [cytosol] + D-alanyl-D-alanine [cytosol]. Transport of Alanylalanine by the Apical Pept1 Amino Acid Transporters, encoded by SLC15A1. PMID 7858848, 14965252, 14977407, 10330047. Closed in the default model.
- H+ [extracellular] + carnosine [extracellular] -> carnosine [cytosol] + H+ [cytosol]. Transport of L-Carnosine by the Apical Pept1 Amino Acid Transporters, encoded by SLC15A1. PMID 7858848, 14965252, 14977407, 10330047. Closed in the default model.
- carnosine [extracellular] <-> carnosine [cytosol]. Transport of Carnosine, no gene assigned.
- Glycyl-Glycine [extracellular] -> Glycyl-Glycine [cytosol]. Transport of Glycyl-Glycine by the Apical Pept1 Amino Acid Transporters, encoded by SLC15A1. PMID 7858848, 14965252, 14977407, 10330047. Closed in the default model.
- H2O + Glycyl-Glycine -> 2 glycine in the cytosol. Hydrolysis of Glycylycine for Uptake, encoded by CNDP2 or CNDP1. PMID 6993048, 4652039, 4919261, 20178671, 12473676. Closed in the default model.
- H+ [extracellular] + Glycyl-Phenylalanine [extracellular] -> H+ [cytosol] + Glycyl-Phenylalanine [cytosol]. Transport of Glycylphenylalanine by the Apical Pept1 Amino Acid Transporters, encoded by SLC15A1. PMID 7858848, 14965252, 14977407, 10330047. Closed in the default model.
- H+ [extracellular] + Glycylsarcosine [extracellular] -> H+ [cytosol] + Glycylsarcosine [cytosol]. Transport of Glycylsarcosine by the Apical Pept1 Amino Acid Transporters, encoded by SLC15A1. PMID 7858848, 14965252, 14977407, 10330047.
- H+ [lysosome] + histidine [lysosome] -> H+ [cytosol] + histidine [cytosol]. Transport of L-Histidine by Hpt3 Or Hpt4 Peptide Transporters, encoded by SLC15A3 or SLC15A4. PMID 16289537, 12905028, 17681807.
- H+ [extracellular] + Leucyl-Glycine [extracellular] -> H+ [cytosol] + Leucyl-Glycine [cytosol]. Transport of Leucylglycine by the Apical Pept1 Amino Acid Transporters, encoded by SLC15A1. PMID 7858848, 14965252, 14977407, 10330047. Closed in the default model.
- H2O + Leucyl-Glycine -> glycine + leucine in the cytosol. Hydrolysis of Leucylglycine, no gene assigned. Closed in the default model.
- alpha-tocopherol [cytosol] + ATP [cytosol] + H2O [cytosol] -> ADP [cytosol] + alpha-tocopherol [extracellular] + H+ [cytosol] + Pi [cytosol]. Efflux of Alpha-Tocopherol into the Lyphatics in Chylomicrons, encoded by ABCA1. PMID 15213020, 17320165. Closed in the default model.
- D-3-amino-isobutanoate [cytosol] <-> D-3-amino-isobutanoate [mitochondria]. Transport of 3Aib_D into Mitochondria, no gene assigned.
- SAH [mitochondria] <-> SAH [cytosol]. Diffusion of S-Adenosyl-L-Homocysteine, no gene assigned. PMID 8283303.
- ubiquinone [extracellular] <-> ubiquinone [cytosol]. Transport of Q10, no gene assigned.
- dATP [cytosol] -> dATP [mitochondria]. Transport of dATP into Mitochondria, no gene assigned. PMID 16816105, 17403938. Closed in the default model.
- dCTP [cytosol] -> dCTP [mitochondria]. Transport of dCTP into Mitochondria, no gene assigned. PMID 16816105, 17403938. Closed in the default model.
- dGTP [cytosol] -> dGTP [mitochondria]. Transport of dGTP into Mitochondria, no gene assigned. PMID 16816105, 17403938. Closed in the default model.
- DHAP [mitochondria] -> DHAP [cytosol]. Transport of Dihydroxyacetone Phosphate into Cytosol, no gene assigned.
- DHAP [cytosol] <-> DHAP [peroxisome]. MAR04393, no gene assigned. PMID 17045662.
- dTTP [cytosol] -> dTTP [mitochondria]. Transport of dTTP into Mitochondria, no gene assigned. PMID 16816105, 17403938. Closed in the default model.
- H2O + FMN -> Pi + riboflavin in the extracellular. Acid Phosphatase (FMN), Extracellular, encoded by ACP1 or ALPI. Closed in the default model.
- riboflavin [cytosol] <-> riboflavin [extracellular]. MAR06505, no gene assigned.
- ATP [cytosol] + H2O [cytosol] + riboflavin [extracellular] -> ADP [cytosol] + H+ [cytosol] + Pi [cytosol] + riboflavin [cytosol]. MAR08730, encoded by SLC52A3. Closed in the default model.
- ATP [cytosol] + H2O [cytosol] + riboflavin [cytosol] -> ADP [cytosol] + H+ [cytosol] + Pi [cytosol] + riboflavin [extracellular]. Secretion of Riboflavin, encoded by SLC52A1 or SLC52A2. PMID 21854757, 20463145. Closed in the default model.
- H+ [cytosol] + K+ [extracellular] -> H+ [extracellular] + K+ [cytosol]. K Transport, no gene assigned. Closed in the default model.
- malate [peroxisome] -> malate [cytosol]. Transport Reaction for Malate, no gene assigned. PMID 17173541. Closed in the default model.
- NAD+ [cytosol] -> NAD+ [mitochondria]. Transport of NAD into Mitochondria, no gene assigned. Closed in the default model.
- H2O + pantetheine -> pantothenate + cysteamine in the extracellular. (R)-Pantetheine Amidohydrolase, no gene assigned. Closed in the default model.
- O2 + cysteamine -> H+ + hypotaurine in the extracellular. Cysteamine:Oxygen Oxidoreductase, Extracellular, no gene assigned. Closed in the default model.
- Na+ [extracellular] + pantothenate [extracellular] -> Na+ [cytosol] + pantothenate [cytosol]. MAR04721, encoded by SLC5A6. PMID 10334869, 12603856, 17024033, 9516450.
- pantothenate [cytosol] -> pantothenate [extracellular]. Release of Pantothenate, no gene assigned. PMID 21749321. Closed in the default model.
- ATP [cytosol] + H2O [cytosol] + 2 Na+ [extracellular] + pantothenate [extracellular] -> ADP [cytosol] + H+ [cytosol] + 2 Na+ [cytosol] + pantothenate [cytosol] + Pi [cytosol]. MAR08930, encoded by SLC5A6.
- pantothenate [extracellular] <-> pantothenate [cytosol]. Transport of (R)-Pantothenate, no gene assigned.
- 2 Na+ [extracellular] + pantothenate [extracellular] -> 2 Na+ [cytosol] + pantothenate [cytosol]. MAR09607, encoded by SLC5A6.
- ATP [cytosol] + H2O [cytosol] + Na+ [extracellular] + pantothenate [extracellular] -> ADP [cytosol] + H+ [cytosol] + Na+ [cytosol] + pantothenate [cytosol] + Pi [cytosol]. Pantothenate Sodium Symporter Ii, encoded by SLC5A6. PMID 10329687, 10334869, 12646417, 15561972, 9516450.
- PPi [cytosol] -> PPi [mitochondria]. Diphopshate Transporter, Mitochondrial, no gene assigned. Closed in the default model.
- ATP + H+ + phosphopantetheine -> PPi + dephospho-CoA in the extracellular. Phosphopantetheine Adenylyltransferase, Extracellular, no gene assigned. Closed in the default model.
- ubiquinol [cytosol] <-> ubiquinol [extracellular]. Transport of Ubiquinol into Lymph, no gene assigned. PMID 17482886.
- S-Sulfo-L-Cysteine [cytosol] -> S-Sulfo-L-Cysteine [extracellular]. Secretion of Sulfocysteine into Extracellular Space, no gene assigned. PMID 2621485. Closed in the default model.
- ubiquinol [mitochondria] <-> ubiquinol [cytosol]. Transport of Ubiquinol into Cytosol, no gene assigned.
- ubiquinone [cytosol] <-> ubiquinone [mitochondria]. Transport of Ubiquinone into Mitochondria, no gene assigned.
- 4-hydroxyphenylpyruvate [extracellular] <-> 4-hydroxyphenylpyruvate [cytosol]. Transport of 3- (4-Hydroxyphenyl)Pyruvate, no gene assigned.
- 4-hydroxyphenylpyruvate [cytosol] + H+ [cytosol] <-> 4-hydroxyphenylpyruvate [mitochondria] + H+ [mitochondria]. MAR06781, no gene assigned.
- 3-methyl-2-oxobutyrate [extracellular] <-> 3-methyl-2-oxobutyrate [cytosol]. Transport of 3-Methyl-2-Oxobutanoate, no gene assigned.
- 3-methyl-2-oxobutyrate [cytosol] -> 3-methyl-2-oxobutyrate [mitochondria]. MAR03746, no gene assigned. Closed in the default model.
- 3-methyl-2-oxobutyrate [cytosol] + H+ [cytosol] -> 3-methyl-2-oxobutyrate [mitochondria] + H+ [mitochondria]. 3-Methyl-2-Oxobutanoate Mitochondrial Transport via Proton Symport, no gene assigned. PMID 8428987.
- 2-oxo-3-methylvalerate [extracellular] <-> 2-oxo-3-methylvalerate [cytosol]. Transport of 3-Methyl-2-Oxopentanoate, no gene assigned.
- 2-oxo-3-methylvalerate [cytosol] + H+ [cytosol] -> 2-oxo-3-methylvalerate [mitochondria] + H+ [mitochondria]. MAR08093, no gene assigned.
- 4-methyl-2-oxopentanoate [extracellular] <-> 4-methyl-2-oxopentanoate [cytosol]. Transport of 4-Methyl-2-Oxopentanoate, no gene assigned.
- 4-methyl-2-oxopentanoate [cytosol] + H+ [cytosol] -> 4-methyl-2-oxopentanoate [mitochondria] + H+ [mitochondria]. MAR08099, no gene assigned.
- 5-methylthioadenosine [extracellular] -> 5-methylthioadenosine [cytosol]. Transport of 5-S-Methyl-5-Thioadenosine, no gene assigned. Closed in the default model.
- 2 Na+ [extracellular] + 5-oxoproline [extracellular] <-> 5-oxoproline [cytosol] + 2 Na+ [cytosol]. Transport of 5-Oxoprolinate, no gene assigned.
- SAH [extracellular] -> SAH [cytosol]. Transport of S-Adenosyl-L-Homocysteine, no gene assigned. Closed in the default model.
- AICAR [extracellular] -> AICAR [cytosol]. Transport of 5-Amino-1- (5-Phospho-D-Ribosyl)Imidazole-4-Carboxamide (EC 1.1.1.44), no gene assigned. Closed in the default model.
- anthranilate [extracellular] <-> anthranilate [cytosol]. Transport of Anthranilate, no gene assigned.
- N-carbamoyl-L-aspartate [extracellular] -> N-carbamoyl-L-aspartate [cytosol]. Transport of N-Carbamoyl-L-Aspartate, no gene assigned. Closed in the default model.
- Na+ [extracellular] + glyceraldehyde [extracellular] <-> glyceraldehyde [cytosol] + Na+ [cytosol]. Transport of Glyceraldehyde, no gene assigned.
- H+ [extracellular] + 3-ureidopropionate [extracellular] -> 3-ureidopropionate [cytosol] + H+ [cytosol]. Transport of 3-Ureidopropionate, no gene assigned. Closed in the default model.
- 3-ureidopropionate [extracellular] -> 3-ureidopropionate [cytosol]. Transport of 3-Ureidopropionate, no gene assigned. Closed in the default model.
- 3-hydroxyanthranilate [extracellular] <-> 3-hydroxyanthranilate [cytosol]. Transport of 3-Hydroxyanthranilate, no gene assigned.
- 2-phospho-D-glycerate [extracellular] <-> 2-phospho-D-glycerate [cytosol]. Transport of 2-Phospho-D-Glycerate, no gene assigned.
- phosphocholine [extracellular] <-> phosphocholine [cytosol]. Transport of Choline Phosphate, no gene assigned.
- phosphocholine [cytosol] -> phosphocholine [lysosome]. MAR08244, no gene assigned. Closed in the default model.
- phosphocholine [cytosol] -> phosphocholine [Golgi apparatus]. MAR08243, no gene assigned. Closed in the default model.
- phosphocholine [cytosol] -> phosphocholine [nucleus]. Choline Phosphate Intracellular Transport, no gene assigned. Closed in the default model.
- L-cystathionine [extracellular] <-> L-cystathionine [cytosol]. Transport of Cystine, no gene assigned.
- dCMP [extracellular] -> dCMP [cytosol]. Transport of dCMP, no gene assigned. Closed in the default model.
- dCMP [mitochondria] <-> dCMP [cytosol]. DCMPtm, no gene assigned.
- DHAP [extracellular] -> DHAP [cytosol]. Transport of Dihydroxyacetone Phosphate, no gene assigned. Closed in the default model.
- dimethylglycine [extracellular] <-> dimethylglycine [cytosol]. Transport of Dimethylglycine, no gene assigned.
- dimethylglycine [cytosol] -> dimethylglycine [mitochondria]. MAR08438, no gene assigned. Closed in the default model.
- fumarate [extracellular] <-> fumarate [cytosol]. Transport of Fumarate, no gene assigned.
- fumarate [cytosol] + Pi [mitochondria] -> fumarate [mitochondria] + Pi [cytosol]. MAR03971, encoded by SLC25A10. Closed in the default model.
- fumarate [cytosol] + sulfite [mitochondria] -> fumarate [mitochondria] + sulfite [cytosol]. MAR08741, encoded by SLC25A10. Closed in the default model.
- fumarate [cytosol] + sulfate [mitochondria] -> fumarate [mitochondria] + sulfate [cytosol]. MAR08742, encoded by SLC25A10. Closed in the default model.
- sn-glycerol-3-PC [extracellular] <-> sn-glycerol-3-PC [cytosol]. Transport of Glycerophosphocholine, no gene assigned.
- glucuronate [extracellular] <-> glucuronate [cytosol]. Transport of D-Glucuronate, no gene assigned.
- glucuronate [cytosol] + H+ [cytosol] <-> glucuronate [lysosome] + H+ [lysosome]. MAR08887, encoded by SLC17A5.
- glucuronate [cytosol] -> glucuronate [endoplasmic reticulum]. MAR08886, no gene assigned. Closed in the default model.
- xanthine [extracellular] <-> xanthine [cytosol]. Transport of Xanthine, no gene assigned.
- xanthine [cytosol] -> xanthine [peroxisome]. MAR04647, no gene assigned. Closed in the default model.
- xanthosine-5-phosphate [extracellular] -> xanthosine-5-phosphate [cytosol]. Transport of XMP, no gene assigned. Closed in the default model.
- xanthosine [extracellular] <-> xanthosine [cytosol]. Transport of Xanthosine, no gene assigned.
- 3-phospho-D-glycerate [extracellular] <-> 3-phospho-D-glycerate [cytosol]. Transport of 3-Phospho-D-Glycerate, no gene assigned.
- 3-phospho-D-glycerate [cytosol] <-> 3-phospho-D-glycerate [mitochondria]. MAR04367, no gene assigned. PMID 4358819.
- UDP-glucuronate [extracellular] <-> UDP-glucuronate [cytosol]. Transport of UDP-Glucuronate, no gene assigned.
- UDP-glucuronate [cytosol] + UDP-N-acetylglucosamine [cytosol] -> 2 H+ [cytosol] + hyaluronan biosynthesis, precursor 1 [extracellular] + 2 UDP [cytosol]. MAR07568 (EC 2.4.1.212), encoded by HAS3 or HAS1 or HAS2. Closed in the default model.

Subsystem: Transport reactions